Andres (Talon-Jost/SynCom): 8-amino-7-oxononanoate biosynthesis IV
Organism: an organism or community that the file does not name
40 reactions and 12 genes.

- H+ + L-Alanine + Pimeloyl-CoA -> CO2 + CoA + 8-Amino-7-oxononanoate in the cytosol. 6-Carboxyhexanoyl-CoA:L-alanine C-carboxyhexanoyltransferase (decarboxylating) (EC 2.3.1.47), encoded by gnl_DSMZ_unitig_0_quiver_consensus_6436281_6435175.
- H+ + NADH + (2E)-Dodecenoyl-[acp] -> NAD + Dodecanoyl-ACP in the cytosol. Dodecanoyl-[acyl-carrier protein]:malonyl-CoA C-acyltransferase(decarboxylating, oxoacyl- and enoyl-reducing) (EC 2.3.1.86), encoded by gnl_DSMZ_unitig_0_quiver_consensus_2598392_2596794 or gnl_DSMZ_unitig_0_quiver_consensus_2883828_2885018 or gnl_DSMZ_unitig_0_quiver_consensus_3470051_3471631 or gnl_DSMZ_unitig_0_quiver_consensus_4185976_4184468 or gnl_DSMZ_unitig_0_quiver_consensus_4565180_4563594 or gnl_DSMZ_unitig_0_quiver_consensus_5260070_5258406 or gnl_DSMZ_unitig_0_quiver_consensus_5873916_5872237 or gnl_DSMZ_unitig_0_quiver_consensus_835956_836534.
- (R)-3-Hydroxybutanoyl-[acyl-carrier protein] -> H2O + But-2-enoyl-[acyl-carrier protein] in the cytosol. (3R)-3-Hydroxybutanoyl-[acyl-carrier-protein] hydro-lyase (EC 4.2.1.59, 4.2.1.58, 4.2.1.60, 4.2.1.61), encoded by gnl_DSMZ_unitig_0_quiver_consensus_1337740_1338132 or gnl_DSMZ_unitig_0_quiver_consensus_1908697_1908185.
- H+ + NADH + But-2-enoyl-[acyl-carrier protein] -> NAD + Butyryl-ACP in the cytosol. Butyryl-[acyl-carrier protein]:malonyl-CoA C-acyltransferase(decarboxylating, oxoacyl- and enoyl-reducing) (EC 2.3.1.86), encoded by gnl_DSMZ_unitig_0_quiver_consensus_2598392_2596794 or gnl_DSMZ_unitig_0_quiver_consensus_2883828_2885018 or gnl_DSMZ_unitig_0_quiver_consensus_3470051_3471631 or gnl_DSMZ_unitig_0_quiver_consensus_4185976_4184468 or gnl_DSMZ_unitig_0_quiver_consensus_4565180_4563594 or gnl_DSMZ_unitig_0_quiver_consensus_5260070_5258406 or gnl_DSMZ_unitig_0_quiver_consensus_5873916_5872237 or gnl_DSMZ_unitig_0_quiver_consensus_835956_836534.
- (R)-3-Hydroxyacyl-[acyl-carrier protein] <-> H2O + But-2-enoyl-[acyl-carrier protein] in the cytosol. 3-hydroxyacyl-[acyl-carrier-protein] dehydratase (n-C4:0) (EC 4.2.1.59, 4.2.1.58, 4.2.1.60, 4.2.1.61), encoded by gnl_DSMZ_unitig_0_quiver_consensus_1337740_1338132 or gnl_DSMZ_unitig_0_quiver_consensus_1908697_1908185.
- D-3-Hydroxyhexanoyl-[acp] <-> H2O + (2E)-Hexenoyl-[acp] in the cytosol. (3R)-3-Hydroxybutanoyl-[acyl-carrier-protein] hydro-lyase (EC 2.3.1.86), encoded by gnl_DSMZ_unitig_0_quiver_consensus_1337740_1338132 or gnl_DSMZ_unitig_0_quiver_consensus_1908697_1908185 or gnl_DSMZ_unitig_0_quiver_consensus_2598392_2596794 or gnl_DSMZ_unitig_0_quiver_consensus_3470051_3471631 or gnl_DSMZ_unitig_0_quiver_consensus_4185976_4184468 or gnl_DSMZ_unitig_0_quiver_consensus_4565180_4563594 or gnl_DSMZ_unitig_0_quiver_consensus_5260070_5258406 or gnl_DSMZ_unitig_0_quiver_consensus_5873916_5872237 or gnl_DSMZ_unitig_0_quiver_consensus_835956_836534.
- H+ + NADH + (2E)-Hexenoyl-[acp] -> NAD + Hexanoyl-ACP in the cytosol. Hexanoyl-[acyl-carrier protein]:malonyl-CoA C-acyltransferase(decarboxylating, oxoacyl- and enoyl-reducing) (EC 2.3.1.86), encoded by gnl_DSMZ_unitig_0_quiver_consensus_2598392_2596794 or gnl_DSMZ_unitig_0_quiver_consensus_2883828_2885018 or gnl_DSMZ_unitig_0_quiver_consensus_3470051_3471631 or gnl_DSMZ_unitig_0_quiver_consensus_4185976_4184468 or gnl_DSMZ_unitig_0_quiver_consensus_4565180_4563594 or gnl_DSMZ_unitig_0_quiver_consensus_5260070_5258406 or gnl_DSMZ_unitig_0_quiver_consensus_5873916_5872237 or gnl_DSMZ_unitig_0_quiver_consensus_835956_836534.
- R-3-hydroxypalmitoyl-acyl-carrierprotein- <-> H2O + (2E)-Hexadecenoyl-[acp] in the cytosol. (3R)-3-Hydroxypalmitoyl-[acyl-carrier-protein] hydro-lyase (EC 2.3.1.86), encoded by gnl_DSMZ_unitig_0_quiver_consensus_1337740_1338132 or gnl_DSMZ_unitig_0_quiver_consensus_1908697_1908185 or gnl_DSMZ_unitig_0_quiver_consensus_2598392_2596794 or gnl_DSMZ_unitig_0_quiver_consensus_3470051_3471631 or gnl_DSMZ_unitig_0_quiver_consensus_4185976_4184468 or gnl_DSMZ_unitig_0_quiver_consensus_4565180_4563594 or gnl_DSMZ_unitig_0_quiver_consensus_5260070_5258406 or gnl_DSMZ_unitig_0_quiver_consensus_5873916_5872237 or gnl_DSMZ_unitig_0_quiver_consensus_835956_836534.
- H+ + NADH + (2E)-Hexadecenoyl-[acp] -> NAD + hexadecanoyl-acp in the cytosol. Hexadecanoyl-[acyl-carrier protein]:malonyl-CoA C-acyltransferase(decarboxylating, oxoacyl- and enoyl-reducing) (EC 2.3.1.86), encoded by gnl_DSMZ_unitig_0_quiver_consensus_2598392_2596794 or gnl_DSMZ_unitig_0_quiver_consensus_2883828_2885018 or gnl_DSMZ_unitig_0_quiver_consensus_3470051_3471631 or gnl_DSMZ_unitig_0_quiver_consensus_4185976_4184468 or gnl_DSMZ_unitig_0_quiver_consensus_4565180_4563594 or gnl_DSMZ_unitig_0_quiver_consensus_5260070_5258406 or gnl_DSMZ_unitig_0_quiver_consensus_5873916_5872237 or gnl_DSMZ_unitig_0_quiver_consensus_835956_836534.
- H+ + NADH + (2E)-Hexadecenoyl-[acp] -> NAD + Palmitoyl-ACP in the cytosol. trans hexadecenoyl-[acp] reductase (EC 1.3.1.9), encoded by gnl_DSMZ_unitig_0_quiver_consensus_2883828_2885018.
- (R)-3-Hydroxyoctanoyl-[acyl-carrier protein] -> H2O + (2E)-Octenoyl-[acp] in the cytosol. (3R)-3-Hydroxybutanoyl-[acyl-carrier-protein] hydro-lyase (EC 2.3.1.86), encoded by gnl_DSMZ_unitig_0_quiver_consensus_1337740_1338132 or gnl_DSMZ_unitig_0_quiver_consensus_1908697_1908185 or gnl_DSMZ_unitig_0_quiver_consensus_2598392_2596794 or gnl_DSMZ_unitig_0_quiver_consensus_3470051_3471631 or gnl_DSMZ_unitig_0_quiver_consensus_4185976_4184468 or gnl_DSMZ_unitig_0_quiver_consensus_4565180_4563594 or gnl_DSMZ_unitig_0_quiver_consensus_5260070_5258406 or gnl_DSMZ_unitig_0_quiver_consensus_5873916_5872237 or gnl_DSMZ_unitig_0_quiver_consensus_835956_836534.
- H+ + NADH + (2E)-Octenoyl-[acp] -> NAD + Octanoyl-ACP in the cytosol. Octanoyl-[acyl-carrier protein]:malonyl-CoA C-acyltransferase(decarboxylating, oxoacyl- and enoyl-reducing) (EC 2.3.1.86), encoded by gnl_DSMZ_unitig_0_quiver_consensus_2598392_2596794 or gnl_DSMZ_unitig_0_quiver_consensus_2883828_2885018 or gnl_DSMZ_unitig_0_quiver_consensus_3470051_3471631 or gnl_DSMZ_unitig_0_quiver_consensus_4185976_4184468 or gnl_DSMZ_unitig_0_quiver_consensus_4565180_4563594 or gnl_DSMZ_unitig_0_quiver_consensus_5260070_5258406 or gnl_DSMZ_unitig_0_quiver_consensus_5873916_5872237 or gnl_DSMZ_unitig_0_quiver_consensus_835956_836534.
- HMA <-> H2O + (2E)-Tetradecenoyl-[acp] in the cytosol. (3R)-3-Hydroxypalmitoyl-[acyl-carrier-protein] hydro-lyase (EC 2.3.1.86), encoded by gnl_DSMZ_unitig_0_quiver_consensus_1337740_1338132 or gnl_DSMZ_unitig_0_quiver_consensus_1908697_1908185 or gnl_DSMZ_unitig_0_quiver_consensus_2598392_2596794 or gnl_DSMZ_unitig_0_quiver_consensus_3470051_3471631 or gnl_DSMZ_unitig_0_quiver_consensus_4185976_4184468 or gnl_DSMZ_unitig_0_quiver_consensus_4565180_4563594 or gnl_DSMZ_unitig_0_quiver_consensus_5260070_5258406 or gnl_DSMZ_unitig_0_quiver_consensus_5873916_5872237 or gnl_DSMZ_unitig_0_quiver_consensus_835956_836534.
- H+ + NADH + (2E)-Tetradecenoyl-[acp] -> NAD + Myristoyl-ACP in the cytosol. Tetradecanoyl-[acyl-carrier protein]:malonyl-CoA C-acyltransferase(decarboxylating, oxoacyl- and enoyl-reducing) (EC 2.3.1.86), encoded by gnl_DSMZ_unitig_0_quiver_consensus_2598392_2596794 or gnl_DSMZ_unitig_0_quiver_consensus_2883828_2885018 or gnl_DSMZ_unitig_0_quiver_consensus_3470051_3471631 or gnl_DSMZ_unitig_0_quiver_consensus_4185976_4184468 or gnl_DSMZ_unitig_0_quiver_consensus_4565180_4563594 or gnl_DSMZ_unitig_0_quiver_consensus_5260070_5258406 or gnl_DSMZ_unitig_0_quiver_consensus_5873916_5872237 or gnl_DSMZ_unitig_0_quiver_consensus_835956_836534.
- NADP + R-3-hydroxypalmitoyl-acyl-carrierprotein- <-> H+ + NADPH + 3-oxohexadecanoyl-acp in the cytosol. (3R)-3-Hydroxypalmitoyl-[acyl-carrier-protein]:NADP+ oxidoreductase (EC 2.3.1.86), encoded by gnl_DSMZ_unitig_0_quiver_consensus_1967312_1968049 or gnl_DSMZ_unitig_0_quiver_consensus_2598392_2596794 or gnl_DSMZ_unitig_0_quiver_consensus_3470051_3471631 or gnl_DSMZ_unitig_0_quiver_consensus_4185976_4184468 or gnl_DSMZ_unitig_0_quiver_consensus_4565180_4563594 or gnl_DSMZ_unitig_0_quiver_consensus_5260070_5258406 or gnl_DSMZ_unitig_0_quiver_consensus_5873916_5872237 or gnl_DSMZ_unitig_0_quiver_consensus_835956_836534.
- NADP + D-3-Hydroxyhexanoyl-[acp] <-> H+ + NADPH + 3-Oxohexanoyl-[acp] in the cytosol. (3R)-3-Hydroxyhexanoyl-[acyl-carrier-protein]:NADP+ oxidoreductase (EC 2.3.1.86), encoded by gnl_DSMZ_unitig_0_quiver_consensus_1967312_1968049 or gnl_DSMZ_unitig_0_quiver_consensus_2598392_2596794 or gnl_DSMZ_unitig_0_quiver_consensus_3470051_3471631 or gnl_DSMZ_unitig_0_quiver_consensus_4185976_4184468 or gnl_DSMZ_unitig_0_quiver_consensus_4565180_4563594 or gnl_DSMZ_unitig_0_quiver_consensus_5260070_5258406 or gnl_DSMZ_unitig_0_quiver_consensus_5873916_5872237 or gnl_DSMZ_unitig_0_quiver_consensus_835956_836534.
- H+ + NADPH + 3-oxodecanoyl-acp -> NADP + (R)-3-Hydroxydecanoyl-[acyl-carrier protein] in the cytosol. (3R)-3-Hydroxydecanoyl-[acyl-carrier-protein]:NADP+ oxidoreductase (EC 2.3.1.86), encoded by gnl_DSMZ_unitig_0_quiver_consensus_1967312_1968049 or gnl_DSMZ_unitig_0_quiver_consensus_2598392_2596794 or gnl_DSMZ_unitig_0_quiver_consensus_3470051_3471631 or gnl_DSMZ_unitig_0_quiver_consensus_4185976_4184468 or gnl_DSMZ_unitig_0_quiver_consensus_4565180_4563594 or gnl_DSMZ_unitig_0_quiver_consensus_5260070_5258406 or gnl_DSMZ_unitig_0_quiver_consensus_5873916_5872237 or gnl_DSMZ_unitig_0_quiver_consensus_835956_836534.
- (R)-3-Hydroxydecanoyl-[acyl-carrier protein] <-> H2O + (2E)-Decenoyl-[acp] in the cytosol. (3R)-3-Hydroxybutanoyl-[acyl-carrier-protein] hydro-lyase (EC 2.3.1.86), encoded by gnl_DSMZ_unitig_0_quiver_consensus_1337740_1338132 or gnl_DSMZ_unitig_0_quiver_consensus_1908697_1908185 or gnl_DSMZ_unitig_0_quiver_consensus_2598392_2596794 or gnl_DSMZ_unitig_0_quiver_consensus_3470051_3471631 or gnl_DSMZ_unitig_0_quiver_consensus_4185976_4184468 or gnl_DSMZ_unitig_0_quiver_consensus_4565180_4563594 or gnl_DSMZ_unitig_0_quiver_consensus_5260070_5258406 or gnl_DSMZ_unitig_0_quiver_consensus_5873916_5872237 or gnl_DSMZ_unitig_0_quiver_consensus_835956_836534.
- H+ + NADH + (2E)-Decenoyl-[acp] -> NAD + Decanoyl-ACP in the cytosol. Decanoyl-[acyl-carrier protein]:malonyl-CoA C-acyltransferase(decarboxylating, oxoacyl- and enoyl-reducing) (EC 2.3.1.86), encoded by gnl_DSMZ_unitig_0_quiver_consensus_2598392_2596794 or gnl_DSMZ_unitig_0_quiver_consensus_2883828_2885018 or gnl_DSMZ_unitig_0_quiver_consensus_3470051_3471631 or gnl_DSMZ_unitig_0_quiver_consensus_4185976_4184468 or gnl_DSMZ_unitig_0_quiver_consensus_4565180_4563594 or gnl_DSMZ_unitig_0_quiver_consensus_5260070_5258406 or gnl_DSMZ_unitig_0_quiver_consensus_5873916_5872237 or gnl_DSMZ_unitig_0_quiver_consensus_835956_836534.
- NADP + (R)-3-Hydroxybutanoyl-[acyl-carrier protein] <-> H+ + NADPH + Acetoacetyl-ACP in the cytosol. (3R)-3-Hydroxybutanoyl-[acyl-carrier protein]:NADP+ oxidoreductase (EC 2.3.1.86), encoded by gnl_DSMZ_unitig_0_quiver_consensus_1967312_1968049 or gnl_DSMZ_unitig_0_quiver_consensus_2598392_2596794 or gnl_DSMZ_unitig_0_quiver_consensus_3470051_3471631 or gnl_DSMZ_unitig_0_quiver_consensus_4185976_4184468 or gnl_DSMZ_unitig_0_quiver_consensus_4565180_4563594 or gnl_DSMZ_unitig_0_quiver_consensus_5260070_5258406 or gnl_DSMZ_unitig_0_quiver_consensus_5873916_5872237 or gnl_DSMZ_unitig_0_quiver_consensus_835956_836534.
- NADP + D-3-Hydroxydodecanoyl-[acp] <-> H+ + NADPH + 3-oxododecanoyl-acp in the cytosol. (3R)-3-Hydroxydodecanoyl-[acyl-carrier-protein]:NADP+ oxidoreductase (EC 2.3.1.86), encoded by gnl_DSMZ_unitig_0_quiver_consensus_1967312_1968049 or gnl_DSMZ_unitig_0_quiver_consensus_2598392_2596794 or gnl_DSMZ_unitig_0_quiver_consensus_3470051_3471631 or gnl_DSMZ_unitig_0_quiver_consensus_4185976_4184468 or gnl_DSMZ_unitig_0_quiver_consensus_4565180_4563594 or gnl_DSMZ_unitig_0_quiver_consensus_5260070_5258406 or gnl_DSMZ_unitig_0_quiver_consensus_5873916_5872237 or gnl_DSMZ_unitig_0_quiver_consensus_835956_836534.
- NADP + (R)-3-Hydroxyoctanoyl-[acyl-carrier protein] <-> H+ + NADPH + 3-oxooctanoyl-acp in the cytosol. (3R)-3-Hydroxyoctanoyl-[acyl-carrier-protein]:NADP+ oxidoreductase (EC 2.3.1.86), encoded by gnl_DSMZ_unitig_0_quiver_consensus_1967312_1968049 or gnl_DSMZ_unitig_0_quiver_consensus_2598392_2596794 or gnl_DSMZ_unitig_0_quiver_consensus_3470051_3471631 or gnl_DSMZ_unitig_0_quiver_consensus_4185976_4184468 or gnl_DSMZ_unitig_0_quiver_consensus_4565180_4563594 or gnl_DSMZ_unitig_0_quiver_consensus_5260070_5258406 or gnl_DSMZ_unitig_0_quiver_consensus_5873916_5872237 or gnl_DSMZ_unitig_0_quiver_consensus_835956_836534.
- NADP + HMA <-> H+ + NADPH + 3-oxotetradecanoyl-acp in the cytosol. (3R)-3-Hydroxytetradecanoyl-[acyl-carrier-protein]:NADP+ oxidoreductase (EC 2.3.1.86), encoded by gnl_DSMZ_unitig_0_quiver_consensus_1967312_1968049 or gnl_DSMZ_unitig_0_quiver_consensus_2598392_2596794 or gnl_DSMZ_unitig_0_quiver_consensus_3470051_3471631 or gnl_DSMZ_unitig_0_quiver_consensus_4185976_4184468 or gnl_DSMZ_unitig_0_quiver_consensus_4565180_4563594 or gnl_DSMZ_unitig_0_quiver_consensus_5260070_5258406 or gnl_DSMZ_unitig_0_quiver_consensus_5873916_5872237 or gnl_DSMZ_unitig_0_quiver_consensus_835956_836534.
- H+ + NADH + trans-2,3-Dehydroacyl-[acyl-carrier protein] -> NAD + Acyl-[acyl-carrier protein] in the cytosol. acyl-[acyl-carrier-protein]:NAD+ oxidoreductase (EC 1.3.1.9), encoded by gnl_DSMZ_unitig_0_quiver_consensus_2883828_2885018.
- R-3-hydroxypalmitoyl-acyl-carrierprotein- <-> H2O + 2-Hexadecenoyl-[acyl-carrier protein] in the cytosol. (3R)-3-Hydroxypalmitoyl-[acyl-carrier protein] hydro-lyase (EC 4.2.1.59, 4.2.1.58, 4.2.1.60, 4.2.1.61), encoded by gnl_DSMZ_unitig_0_quiver_consensus_1337740_1338132 or gnl_DSMZ_unitig_0_quiver_consensus_1908697_1908185.
- H+ + NADH + (2E)-Octadecenoyl-[acp] -> NAD + Stearoyl-[acyl-carrier protein] in the cytosol. rxn07579 (EC 1.3.1.9), encoded by gnl_DSMZ_unitig_0_quiver_consensus_2883828_2885018.
- H+ + NADPH + 3-oxo-cis-dodec-5-enoyl-[acyl-carrier protein] <-> NADP + (R)-3-hydroxy-cis-dodec-5-enoyl-[acyl-carrier protein] in the cytosol. 3-oxoacyl-[acyl-carrier-protein] reductase (n-C12:1) (EC 1.1.1.100), encoded by gnl_DSMZ_unitig_0_quiver_consensus_1967312_1968049.
- (R)-3-hydroxy-cis-dodec-5-enoyl-[acyl-carrier protein] -> H2O + trans-3-cis-5-dodecenoyl-[acyl-carrier protein] in the cytosol. 3-hydroxyacyl-[acyl-carrier-protein] dehydratase (n-C12:1) (EC 4.2.1.59, 4.2.1.58, 4.2.1.60, 4.2.1.61), encoded by gnl_DSMZ_unitig_0_quiver_consensus_1337740_1338132 or gnl_DSMZ_unitig_0_quiver_consensus_1908697_1908185.
- H+ + NADH + trans-3-cis-5-dodecenoyl-[acyl-carrier protein] <-> NAD + cis-dodec-5-enoyl-[acyl-carrier protein] in the cytosol. enoyl-[acyl-carrier-protein] reductase (NADH) (n-C12:1) (EC 1.3.1.9), encoded by gnl_DSMZ_unitig_0_quiver_consensus_2883828_2885018.
- H+ + NADPH + 3-oxo-cis-myristol-7-eoyl-[acyl-carrier protein] <-> NADP + (R)-3-hydroxy-cis-myristol-7-eoyl-[acyl-carrier protein] in the cytosol. 3-oxoacyl-[acyl-carrier-protein] reductase (n-C14:1) (EC 1.1.1.100), encoded by gnl_DSMZ_unitig_0_quiver_consensus_1967312_1968049.
- (R)-3-hydroxy-cis-myristol-7-eoyl-[acyl-carrier protein] -> H2O + trans-3-cis-7-myristoleoyl-[acyl-carrier protein] in the cytosol. 3-hydroxyacyl-[acyl-carrier-protein] dehydratase (n-C14:1) (EC 4.2.1.59, 4.2.1.58, 4.2.1.60, 4.2.1.61), encoded by gnl_DSMZ_unitig_0_quiver_consensus_1337740_1338132 or gnl_DSMZ_unitig_0_quiver_consensus_1908697_1908185.
- H+ + NADH + trans-3-cis-7-myristoleoyl-[acyl-carrier protein] <-> NAD + Tetradecenoyl-ACP in the cytosol. enoyl-[acyl-carrier-protein] reductase (NADH) (n-C14:1) (EC 1.3.1.9), encoded by gnl_DSMZ_unitig_0_quiver_consensus_2883828_2885018.
- H+ + NADPH + 3-oxo-cis-palm-9-eoyl-[acyl-carrier protein] <-> NADP + (R)-3-hydroxy-cis-palm-9-eoyl-[acyl-carrier protein] in the cytosol. 3-oxoacyl-[acyl-carrier-protein] reductase (n-C16:1) (EC 1.1.1.100), encoded by gnl_DSMZ_unitig_0_quiver_consensus_1967312_1968049.
- (R)-3-hydroxy-cis-palm-9-eoyl-[acyl-carrier protein] -> H2O + trans-3-cis-9-palmitoleoyl-[acyl-carrier protein] in the cytosol. 3-hydroxyacyl-[acyl-carrier-protein] dehydratase (n-C16:1) (EC 4.2.1.59, 4.2.1.58, 4.2.1.60, 4.2.1.61), encoded by gnl_DSMZ_unitig_0_quiver_consensus_1337740_1338132 or gnl_DSMZ_unitig_0_quiver_consensus_1908697_1908185.
- H+ + NADH + trans-3-cis-9-palmitoleoyl-[acyl-carrier protein] <-> NAD + Hexadecenoyl-ACP in the cytosol. enoyl-[acyl-carrier-protein] reductase (NADH) (n-C16:1) (EC 1.3.1.9), encoded by gnl_DSMZ_unitig_0_quiver_consensus_2883828_2885018.
- H+ + NADPH + 3-Oxooctadecanoyl-[acyl-carrier protein] <-> NADP + R-3-Hydroxyoctadecanoyl-acyl-carrierprotein- in the cytosol. 3-oxoacyl-[acyl-carrier-protein] reductase (n-C18:0) (EC 1.1.1.100), encoded by gnl_DSMZ_unitig_0_quiver_consensus_1967312_1968049.
- R-3-Hydroxyoctadecanoyl-acyl-carrierprotein- -> H2O + trans-octadec-2-enoyl-[acyl-carrier protein] in the cytosol. 3-hydroxyacyl-[acyl-carrier-protein] dehydratase (n-C18:0) (EC 4.2.1.59, 4.2.1.58, 4.2.1.60, 4.2.1.61), encoded by gnl_DSMZ_unitig_0_quiver_consensus_1337740_1338132 or gnl_DSMZ_unitig_0_quiver_consensus_1908697_1908185.
- H+ + NADPH + 3-oxo-cis-vacc-11-enoyl-[acyl-carrier protein] <-> NADP + (R)-3-hydroxy-cis-vacc-11-enoyl-[acyl-carrier protein] in the cytosol. 3-oxoacyl-[acyl-carrier-protein] reductase (n-C18:1) (EC 1.1.1.100), encoded by gnl_DSMZ_unitig_0_quiver_consensus_1967312_1968049.
- (R)-3-hydroxy-cis-vacc-11-enoyl-[acyl-carrier protein] -> H2O + trans-3-cis-11-vacceoyl-[acyl-carrier protein] in the cytosol. 3-hydroxyacyl-[acyl-carrier-protein] dehydratase (n-C18:1) (EC 4.2.1.59, 4.2.1.58, 4.2.1.60, 4.2.1.61), encoded by gnl_DSMZ_unitig_0_quiver_consensus_1337740_1338132 or gnl_DSMZ_unitig_0_quiver_consensus_1908697_1908185.
- H+ + NADH + trans-3-cis-11-vacceoyl-[acyl-carrier protein] <-> NAD + Octadecenoyl-ACP in the cytosol. enoyl-[acyl-carrier-protein] reductase (NADH) (n-C18:1) (EC 1.3.1.9), encoded by gnl_DSMZ_unitig_0_quiver_consensus_2883828_2885018.

Genes: gnl_DSMZ_unitig_0_quiver_consensus_6436281_6435175, gnl_DSMZ_unitig_0_quiver_consensus_2598392_2596794, gnl_DSMZ_unitig_0_quiver_consensus_2883828_2885018, gnl_DSMZ_unitig_0_quiver_consensus_3470051_3471631, gnl_DSMZ_unitig_0_quiver_consensus_4185976_4184468, gnl_DSMZ_unitig_0_quiver_consensus_4565180_4563594, gnl_DSMZ_unitig_0_quiver_consensus_5260070_5258406, gnl_DSMZ_unitig_0_quiver_consensus_5873916_5872237, gnl_DSMZ_unitig_0_quiver_consensus_835956_836534, gnl_DSMZ_unitig_0_quiver_consensus_1337740_1338132, gnl_DSMZ_unitig_0_quiver_consensus_1908697_1908185, gnl_DSMZ_unitig_0_quiver_consensus_1967312_1968049